phytyl diphosphate biosynthesis in Pauljensenia hongkongensis
Subsystem of 178339.10 (emmamglass/ProbioticsAndWomensHealth), a genome-scale metabolic model of Pauljensenia hongkongensis. It holds 3 reactions and 1 gene.
The model file names no subsystems; reactions are grouped by the subsystem or pathway that their identifiers have in BiGG, VMH, KEGG or MetaCyc, so a group may be only a fragment of its pathway.
The model names genes by KEGG entries, such as abaw:D5400_05075. These are probably homologs, not this organism's own genes.

1. RXN-7658, EC 1.3.1.-
   NADPH + H+ + Geranylgeranyl diphosphate <=> Dihydrogeranylgeranyl diphosphate + NADP  (cytosol)
   Genes: abaw:D5400_05075

2. RXN-7659, EC 1.3.1.-
   NADPH + H+ + Dihydrogeranylgeranyl diphosphate <=> NADP + Tetrahydrogeranylgeranyl diphosphate  (cytosol)
   Genes: abaw:D5400_05075

3. RXN-7660, EC 1.3.1.-
   Tetrahydrogeranylgeranyl diphosphate + NADPH + H+ <=> Phytyl diphosphate + NADP  (cytosol)
   Genes: abaw:D5400_05075